Ruminiclostridium_9 (cgj-tang/MAMBO_MCMC_run), a genome-scale metabolic model of Acetivibrio thermocellus DSM 2360: subsystems with one or two reactions
The model file names no subsystems; reactions are grouped by the subsystem or pathway that their identifiers have in BiGG, VMH, KEGG or MetaCyc, so a group may be only a fragment of its pathway.

Streptomycin biosynthesis
1. dTDPglucose 4,6-hydro-lyase (rxn01997_c0), EC 4.2.1.46
   dTDPglucose => H2O + dTDP-4-oxo-6-deoxy-D-glucose  (cytosol_0)
   Genes: fig|572545.3.peg.391
2. dTDP-4-dehydro-6-deoxy-D-glucose 3,5-epimerase (rxn02000_c0), EC 5.1.3.13
   dTDP-4-oxo-6-deoxy-D-glucose <=> dTDP-4-oxo-L-rhamnose  (cytosol_0)
   Genes: (fig|572545.3.peg.1336) or (fig|572545.3.peg.2057)

Flavone and flavonol biosynthesis
1. UDP apiose apigenin 7 O beta D glucoside 2 O beta D apiofuranosyltransferase (rxn03120_c0), EC 2.4.2.25
   UDP-apiose + Cosmetin <=> UDP + Apiin  (cytosol_0)
   Genes: fig|572545.3.peg.2366

Limonene and pinene degradation
1. trans-2-Methyl-5-isopropylhexa-2,5-dienal dehydrogenase (rxn04271_c0), EC 1.2.1.-
   H2O + NAD + trans-2-Methyl-5-isopropylhexa-2,5-dienal <=> NADH + 2 H+ + trans-2-Methyl-5-isopropylhexa-2,5-dienoic acid  (cytosol_0)
   Genes: fig|572545.3.peg.2370
2. cis-2-Methyl-5-isopropylhexa-2,5-dienal dehydrogenase (rxn04270_c0), EC 1.2.1.-
   H2O + NAD + cis-2-Methyl-5-isopropylhexa-2,5-dienal <=> NADH + 2 H+ + cis-2-Methyl-5-isopropylhexa-2,5-dienoic acid  (cytosol_0)
   Genes: fig|572545.3.peg.2370

superpathway of purines degradation in plants
1. Guanosine aminohydrolase (rxn01547_c0), EC 3.5.4.15
   H2O + H+ + Guanosine <=> NH3 + Xanthosine  (cytosol_0)
   Genes: fig|572545.3.peg.2477

homospermidine biosynthesis
1. Spermidine putrescine 4 aminobutyltransferase propane 1 3 diamine forming (rxn01405_c0), EC 2.5.1.44, 2.5.1.45
   Putrescine + Spermidine <=> 1,3-Propanediamine + Homospermidine  (cytosol_0)
   Genes: fig|572545.3.peg.17

(aminomethyl)phosphonate degradation
1. diphosphate phosphohydrolase (rxn00001_c0), EC 3.6.1.1
   H2O + PPi => 2 Phosphate + H+  (cytosol_0)
   Genes: fig|572545.3.peg.1968

Tropane, piperidine and pyridine alkaloid biosynthesis
1. Putrescine:putrescine 4-aminobutyltransferase (ammonia-forming) (rxn00015_c0), EC 2.5.1.44
   2 Putrescine <=> NH3 + Homospermidine  (cytosol_0)
   Genes: fig|572545.3.peg.17

Phosphonate and phosphinate metabolism
1. CTP:ethanolamine-phosphate cytidylyltransferase (rxn02961_c0), EC 2.7.7.14
   CTP + Ciliatine <=> PPi + H+ + CMPciliatine  (cytosol_0)
   Genes: fig|572545.3.peg.1488

pyruvate fermentation to opines
1. N D 1 carboxyethyl beta alanine NAD oxidoreductase beta alanine forming (rxn00655_c0), EC 1.5.1.26
   H2O + NAD + beta-Alanopine <=> NADH + Pyruvate + H+ + beta-Alanine  (cytosol_0)
   Genes: fig|572545.3.peg.2544

Carbon fixation pathways in prokaryotes
1. 3S citryl CoA oxaloacetate lyase acetyl CoA forming (rxn00259_c0), EC 4.1.3.34
   (3S)-Citryl-CoA <=> Acetyl-CoA + Oxaloacetate + H+  (cytosol_0)
   Genes: (fig|572545.3.peg.2607) or (fig|572545.3.peg.2608)

poly(ribitol phosphate) wall teichoic acid biosynthesis I (B. subtilis)
1. UDP N acetyl D mannosamine N acetyl beta D glucosaminyldiphosphoundecaprenol beta 1 4 N acetylmannosaminyltransferase (rxn03852_c0), EC 2.4.1.187
   UDP-N-acetyl-D-mannosamine + Undecaprenyl diphospho N-acetyl-glucosamine <=> UDP + N-Acetyl-beta-D-mannosaminyl-1,4-N-acetyl-D- glucosaminyldiphosphoundecaprenol  (cytosol_0)
   Genes: fig|572545.3.peg.115

Steroid biosynthesis
1. rxn07312 (rxn07312_c0), EC 2.1.1.41
   S-Adenosyl-L-methionine + Cycloartenol <=> S-Adenosyl-homocysteine + H+ + 24-Methylenecycloartanol  (cytosol_0)
   Genes: fig|572545.3.peg.2545
2. S-Adenosyl-L-methionine:zymosterol C-methyltransferase (rxn03063_c0), EC 2.1.1.41
   S-Adenosyl-L-methionine + Zymosterol <=> S-Adenosyl-homocysteine + H+ + Fecosterol  (cytosol_0)
   Genes: fig|572545.3.peg.2545

fructan biosynthesis
1. sucrose sucrose 1 beta D fructosyltransferase (rxn00012_c0), EC 2.4.1.99
   2 Sucrose <=> D-Glucose + 1F-beta-D-Fructosylsucrose  (cytosol_0)
   Genes: fig|572545.3.peg.2771

citrate lyase activation
1. ATP 3 dephospho CoA 5 triphosphoribosyltransferase (rxn09320_c0), EC 2.4.2.52, 2.7.8.25
   ATP + Dephospho-CoA <=> Adenine + 2'-(5''-triphosphoribosyl)-3'-dephospho-CoA  (cytosol_0)
   Genes: (fig|572545.3.peg.2362) or (fig|572545.3.peg.229)

Clavulanic acid biosynthesis
1. rxn03762 (rxn03762_c0), EC 2.5.1.66
   L-Arginine + Glyceraldehyde3-phosphate <=> Phosphate + H+ + L-N2-(2-Carboxyethyl)arginine  (cytosol_0)
   Genes: (fig|572545.3.peg.212) or (fig|572545.3.peg.1926) or (fig|572545.3.peg.1758)

Aminobenzoate degradation
1. Acylamide aminohydrolase (rxn03869_c0), EC 3.5.1.4
   H2O + Benzamide => NH3 + Benzoate  (cytosol_0)
   Genes: fig|572545.3.peg.1934

Ether lipid metabolism
1. rxn07261 (rxn07261_c0), EC 2.7.8.1
   CMP + 2 H+ + Plasmenylethanolamine <=> CDPethanolamine + 1-Alkenyl-2-acylglycerol  (cytosol_0)
   Genes: fig|572545.3.peg.272
2. CDPethanolamine 1 alkyl 2 acylglycerol ethanolaminephosphotransferase (rxn07100_c0), EC 2.7.8.1
   CDPethanolamine + 1-Alkyl-2-acylglycerol <=> CMP + 2 H+ + 1-Alkyl-2-acylglycerophosphoethanolamine  (cytosol_0)
   Genes: fig|572545.3.peg.272

succinoglycan biosynthesis
1. UDP galactose:undecaprenyl-phosphate galactose phosphotransferase (rxn01119_c0), EC 2.7.8.6
   UDP-galactose + Undecaprenylphosphate <=> UMP + alpha-D-Galactosyl-diphosphoundecaprenol  (cytosol_0)
   Genes: (fig|572545.3.peg.177) or (fig|572545.3.peg.1318)

Indole alkaloid biosynthesis
1. S Adenosyl L methionine 16 methoxy 2 3 dihydro 3 hydroxytabersonine N methyltransferase (rxn02819_c0), EC 2.1.1.99
   S-Adenosyl-L-methionine + 16-Methoxy-2,3-dihydro-3-hydroxytabersonine <=> S-Adenosyl-homocysteine + H+ + Deacetoxyvindoline  (cytosol_0)
   Genes: fig|572545.3.peg.1398

superoxide radicals degradation
1. Superoxide:superoxide oxidoreductase (rxn00206_c0), EC 1.15.1.1
   2 H+ + 2 O2- => O2 + H2O2  (cytosol_0)
   Genes: fig|572545.3.peg.1220

superpathway of chorismate metabolism
1. GTP 7,8-8,9-dihydrolase (rxn00299_c0), EC 3.5.4.16
   H2O + GTP => Formate + H+ + 7,8-Dihydroneopterin 3'-triphosphate  (cytosol_0)
   Genes: fig|572545.3.peg.2658
2. 1,4-dihydroxy-2-naphthoate octaprenyltransferase (rxn08333_c0), EC 2.5.1.74
   1-4-Dihydroxy-2-naphthoate + Farnesylfarnesylgeraniol => CO2 + PPi + 2-Demethylmenaquinol 8  (cytosol_0)
   Genes: unknown gene

Polycyclic aromatic hydrocarbon degradation
1. rxn03921 (rxn03921_c0), EC 1.2.1.-
   H2O + NAD + 1-Hydroxy-2-naphthaldehyde <=> NADH + 2 H+ + 1-Hydroxy-2-naphthoate  (cytosol_0)
   Genes: fig|572545.3.peg.2370
2. 2 formylbenzoate NAD oxidoreductase (rxn03915_c0), EC 1.2.1.78
   H2O + NAD + o-Formylbenzoic acid <=> NADH + 2 H+ + Phthalate  (cytosol_0)
   Genes: fig|572545.3.peg.2370

rubber biosynthesis
1. Farnesyl diphosphate Isopentenyl diphosphate farnesyl cistransferase (rxn03843_c0), EC 2.5.1.-
   Isopentenyldiphosphate + Farnesyldiphosphate => PPi + H+ + trans,trans,cis-Geranylgeranyl diphosphate  (cytosol_0)
   Genes: fig|572545.3.peg.298

sophoraflavanone G biosynthesis
1. dimethylallyl-diphosphate:leachianone-G 2''-dimethylallyltransferase (rxn14090_c0), EC 2.5.1.71
   DMAPP + Leachianone G <=> PPi + H+ + Sophoraflavanone G  (cytosol_0)
   Genes: fig|572545.3.peg.757

Polyketide sugar unit biosynthesis
1. dTDP-4-oxo-2,6-dideoxy-D-glucose 3,5-epimerase (rxn14112_c0), EC 5.1.3.-
   dTDP-4-oxo-2,6-dideoxy-D-glucose <=> dTDP-4-oxo-2,6-dideoxy-L-mannose  (cytosol_0)
   Genes: fig|572545.3.peg.1331

Fatty Acid Degradation
1. primary_alcohol:NAD+ oxidoreductase (rxn05871_c0), EC 1.1.1.1, 1.1.1.71
   NAD + 1-Alcohol <=> NADH + H+ + RCHO  (cytosol_0)
   Genes: (fig|572545.3.peg.2395) or (fig|572545.3.peg.2401) or (fig|572545.3.peg.2695)
2. (S)-3-Hydroxybutanoyl-CoA hydro-lyase (rxn02167_c0), EC 4.2.1.-, 4.2.1.17, 4.2.1.55
   (S)-3-Hydroxybutyryl-CoA <=> H2O + Crotonyl-CoA  (cytosol_0)
   Genes: fig|572545.3.peg.1469

superpathway of phospholipid biosynthesis II (plants)
1. CTP:N-methylethanolamine-phosphate cytidylyltransferase (rxn02421_c0), EC 2.7.7.57
   CTP + N-Methylethanolamine phosphate <=> PPi + CDP-N-methylethanolamine  (cytosol_0)
   Genes: fig|572545.3.peg.2276

ATP biosynthesis
1. F1 ATPase (rxn10042_c0), EC 3.6.3.14, 7.1.2.2
   ADP [cytosol_0] + Phosphate [cytosol_0] + 4 H+ [extracellular_0] <=> H2O [cytosol_0] + ATP [cytosol_0] + 3 H+ [cytosol_0]
   Genes: (fig|572545.3.peg.218) and (fig|572545.3.peg.221) and (fig|572545.3.peg.220) and unknown genes and (fig|572545.3.peg.222) and (fig|572545.3.peg.219) and unknown gene

adenosylcobalamin biosynthesis II (aerobic)
1. S-adenosyl-L-methionine:uroporphyrinogen-III C-methyltransferase (rxn05005_c0), EC 2.1.1.107
   S-Adenosyl-L-methionine + UroporphyrinogenIII <=> S-Adenosyl-homocysteine + H+ + Precorrin 1  (cytosol_0)
   Genes: fig|572545.3.peg.2093
2. S-adenosyl-L-methionine:precorrin-1 C-methyltransferase (rxn05006_c0), EC 2.1.1.107
   S-Adenosyl-L-methionine + Precorrin 1 <=> S-Adenosyl-homocysteine + Precorrin 2  (cytosol_0)
   Genes: fig|572545.3.peg.2093

D-Alanine metabolism
1. alanine racemase (rxn00283_c0), EC 5.1.1.1
   L-Alanine <=> D-Alanine  (cytosol_0)
   Genes: fig|572545.3.peg.119
2. D-AlanineD-Alanine ligase (ADP-forming) (rxn00851_c0), EC 6.3.2.4
   ATP + 2 D-Alanine => ADP + Phosphate + H+ + Ala-Ala  (cytosol_0)
   Genes: unknown gene

Penicillin and cephalosporin biosynthesis
1. Penicillin hydrolase (rxn07099_c0), EC 3.5.2.6
   H2O + Penam <=> H+ + Penicilloic acid  (cytosol_0)
   Genes: fig|572545.3.peg.2761

Caprolactam degradation
1. Cyclohexylamine:oxygen oxidoreductase (deaminating) (rxn01600_c0), EC 1.4.3.12
   H2O + O2 + Cyclohexanamine <=> NH3 + H2O2 + Cyclohexanone  (cytosol_0)
   Genes: fig|572545.3.peg.1898

Lipopolysaccharide biosynthesis
1. CTP:3-deoxy-D-manno-octulosonate cytidylyltransferase (rxn02405_c0), EC 2.7.7.38
   CTP + KDO => PPi + H+ + CMP-KDO  (cytosol_0)
   Genes: fig|572545.3.peg.297

aerobic respiration I (cytochrome c)
1. dihydronicotinamide adenine dinucleotide coenzyme Q reductase (rxn08975_c0), EC 1.6.5.2, 1.6.5.3, 1.6.5.9
   NADH + H+ + Ubiquinone-8 => NAD + Ubiquinol-8  (cytosol_0)
   Genes: fig|572545.3.peg.1583

lactose degradation II
1. 3-Ketolactose galactohydrolase (rxn03273_c0), EC 3.2.1.23
   H2O + 3-Ketolactose <=> beta-D-Glucose + 3-Keto-beta-D-galactose  (cytosol_0)
   Genes: (fig|572545.3.peg.3033) or (fig|572545.3.peg.1112) or (fig|572545.3.peg.1115) or (fig|572545.3.peg.1116)

Cyanoamino acid metabolism
1. (Z)-phenylacetaldehyde-oxime hydro-lyase (rxn07454_c0), EC 4.99.1.7
   (Z)-Phenylacetaldehyde oxime <=> H2O + Benzyl cyanide  (cytosol_0)
   Genes: fig|572545.3.peg.119

ophiobolin F biosynthesis
1. geranylgeranyl diphosphate isopentenyl diphosphate transtransferase (rxn05287_c0), EC 2.5.1.81
   Isopentenyldiphosphate + Geranylgeranyl diphosphate => PPi + H+ + pendp  (cytosol_0)
   Genes: (fig|572545.3.peg.1587) or (fig|572545.3.peg.1586)

Sulfur metabolism
1. adenosine 3 5 bisphosphate sulfite oxidized thioredoxin oxidoreductase 3 phosphoadenosine 5 phosphosulfate forming (rxn05239_c0), EC 1.8.4.8
   3-phosphoadenylylsulfate + trdrd => Adenosine 3-5-bisphosphate + H+ + Sulfite + trdox  (cytosol_0)
   Genes: unknown gene and (fig|572545.3.peg.2086)

Metabolism of xenobiotics by cytochrome P450
1. Trichloroethanol:NAD+ oxidoreductase (rxn04908_c0), EC 1.1.1.1
   NADH + H+ + Chloral hydrate <=> H2O + NAD + Trichloroethanol  (cytosol_0)
   Genes: (fig|572545.3.peg.2395) or (fig|572545.3.peg.2401) or (fig|572545.3.peg.2695)

Glycosphingolipid biosynthesis - ganglio series
1. CMP N acetylneuraminate alpha N acetylneuraminyl 2 3 beta D galactoside alpha 2 8 N acetylneuraminyltransferase (rxn06735_c0), EC 2.4.99.8
   CMP-N-acetylneuraminate + GM3 <=> CMP + H+ + GD3  (cytosol_0)
   Genes: fig|572545.3.peg.2449
2. D Galactosyl N acetyl D galactosaminyl N acetylneuraminyl D galactosyl D glucosylceramide galactohydrolase (rxn11612_c0), EC 3.2.1.23
   H2O + GM1 <=> Galactose + GM2  (cytosol_0)
   Genes: (fig|572545.3.peg.1112) or (fig|572545.3.peg.3033) or (fig|572545.3.peg.1115) or (fig|572545.3.peg.1116)

Zeatin biosynthesis
1. 2-Isopentenyl-diphosphate:ATP delta2-isopentenyltransferase (rxn07841_c0), EC 2.5.1.-, 2.5.1.112
   ATP + DMAPP <=> PPi + H+ + Isopentenyl-ATP  (cytosol_0)
   Genes: fig|572545.3.peg.248
2. 2-Isopentenyl-diphosphate:ADP delta2-isopentenyltransferase (rxn07842_c0), EC 2.5.1.-, 2.5.1.112
   ADP + DMAPP <=> PPi + H+ + Isopentenyl-ADP  (cytosol_0)
   Genes: fig|572545.3.peg.248

long-chain fatty acid activation
1. acyl coenzyme A ligase (rxn09449_c0), EC 6.2.1.3
   ATP + CoA + ocdca => PPi + AMP + H+ + strcoa  (cytosol_0)
   Genes: (fig|572545.3.peg.2745) or (fig|572545.3.peg.643) or (fig|572545.3.peg.2851) or (fig|572545.3.peg.2672) or (fig|572545.3.peg.1742)
2. acyl coenzyme A ligase (rxn05736_c0), EC 6.2.1.3
   ATP + CoA + Myristic acid => PPi + AMP + H+ + Myristoyl-CoA  (cytosol_0)
   Genes: (fig|572545.3.peg.1742) or (fig|572545.3.peg.2672) or (fig|572545.3.peg.2851) or (fig|572545.3.peg.643) or (fig|572545.3.peg.2745)

L-lysine biosynthesis V
1. rxn04658 (rxn04658_c0), EC 1.2.1.-
   NADPH + H+ + N2-Acetyl-L-aminoadipyl-delta-phosphate => NADP + Phosphate + N2-Acetyl-L-aminoadipate semialdehyde  (cytosol_0)
   Genes: fig|572545.3.peg.2370

Sesquiterpenoid and triterpenoid biosynthesis
1. 2E 6E farnesyl diphosphate lyase 3E 6E alpha farnesene forming (rxn14294_c0), EC 4.2.3.46
   Farnesyldiphosphate <=> PPi + H+ + alpha-Farnesene  (cytosol_0)
   Genes: fig|572545.3.peg.710

Glycerolipid metabolism
1. Glycerol:NAD+ oxidoreductase (rxn00763_c0), EC 1.1.1.-, 1.1.1.1, 1.1.1.21
   NAD + Glycerol <=> NADH + H+ + D-Glyceraldehyde  (cytosol_0)
   Genes: (fig|572545.3.peg.2395) or (fig|572545.3.peg.2695) or (fig|572545.3.peg.2401)
2. D-Glyceraldehyde:NAD+ oxidoreductase (rxn01286_c0), EC 1.2.1.3
   H2O + NAD + D-Glyceraldehyde => NADH + 2 H+ + Glycerate  (cytosol_0)
   Genes: fig|572545.3.peg.2620

Styrene degradation
1. AMID5 (rxn03839_c0), EC 3.5.1.4
   H2O + Acrylamide => NH3 + Acrylate  (cytosol_0)
   Genes: fig|572545.3.peg.1934

Tyrosine metabolism
1. 3,4-Dihydroxyphenylethyleneglycol:NAD+ oxidoreductase (rxn03333_c0), EC 1.1.1.1
   NAD + 3,4-Dihydroxyphenylethyleneglycol <=> NADH + H+ + 3,4-Dihydroxymandelaldehyde  (cytosol_0)
   Genes: (fig|572545.3.peg.2395) or (fig|572545.3.peg.2401) or (fig|572545.3.peg.2695)

sedoheptulose bisphosphate bypass
1. ATP:Sedoheptulose 7-phosphate 1-phosphotransferase (rxn01343_c0), EC 2.7.1.11
   ATP + Sedoheptulose7-phosphate <=> ADP + H+ + Sedoheptulose 1,7-bisphosphate  (cytosol_0)
   Genes: fig|572545.3.peg.1508

L-cysteine degradation III
1. 3-mercaptopyruvate:cyanide sulfurtransferase (rxn02230_c0), EC 2.8.1.2
   HCN + Mercaptopyruvate <=> Pyruvate + H+ + Thiocyanate  (cytosol_0)
   Genes: fig|572545.3.peg.2597

Monoterpenoid biosynthesis
1. geranyl-diphosphate diphosphate-lyase [(3R)-linalool-forming] (rxn07448_c0), EC 4.2.3.26
   H2O + Geranyldiphosphate <=> PPi + H+ + Linalool  (cytosol_0)
   Genes: fig|572545.3.peg.1704

sorbitol biosynthesis II
1. D-Glucose:D-fructose oxidoreductase (rxn00633_c0), EC 1.1.99.28
   D-Glucose + D-Fructose <=> Gluconolactone + Sorbitol  (cytosol_0)
   Genes: fig|572545.3.peg.2010

Benzoate degradation
1. 4-oxalocrotonate tautomerase (rxn02788_c0), EC 5.3.2.-, 5.3.2.6
   2-Hydroxymuconate => 4-Oxalocrotonate  (cytosol_0)
   Genes: fig|572545.3.peg.957

2'-deoxymugineic acid phytosiderophore biosynthesis
1. S adenosyl L methionine S adenosyl L methionine 3 amino 3 carboxypropyltransferase (rxn00055_c0), EC 2.5.1.43
   3 S-Adenosyl-L-methionine <=> 4 H+ + 3 5-Methylthioadenosine + Nicotianamine  (cytosol_0)
   Genes: fig|572545.3.peg.2578

L-isoleucine degradation I
1. S 3 methyl 2 oxopentanoate NAD 2 oxidoreductase CoA methylbutanoylating (rxn02269_c0), EC 1.2.1.-, 1.2.1.25
   NAD + CoA + 3MOP => NADH + CO2 + 2-Methylbutyryl-CoA  (cytosol_0)
   Genes: unknown gene

enterobacterial common antigen biosynthesis
1. UDP N acetyl D glucosamine undecaprenyl phosphate N acetyl D glucosamine phosphotransferase (rxn08040_c0), EC 2.7.8.33
   UDP-N-acetylglucosamine + Undecaprenylphosphate => UMP + Undecaprenyl diphospho N-acetyl-glucosamine  (cytosol_0)
   Genes: unknown gene

L-leucine degradation I
1. 4 methyl 2 oxopentanoate NAD oxidoreductase CoA mehtylpropanoylating (rxn01207_c0), EC 1.2.1.25
   NAD + CoA + 4MOP => NADH + CO2 + Isovaleryl-CoA  (cytosol_0)
   Genes: unknown gene